ecoli_k12_genome (kshitijtandon/fisabio-gapseq-workshop): 3-chlorocatechol degradation I (ortho)
Organism: an organism or community that the file does not name
13 reactions and 9 genes.

- H2O + 4-Carboxymethylenebut-2-en-4-olide → H+ + Maleylacetate in the cytosol. 4-Carboxymethylenebut-2-en-4-olide lactonohydrolase (EC 3.1.1.45), encoded by YP_026268.1. KEGG R03893; MetaNetX MNXR108508.
- H+ + NADH + Maleylacetate → NAD + 3-Oxoadipate in the cytosol. 3-oxoadipate:NAD+ oxidoreductase (EC 1.3.1.32), encoded by NP_414846.1 or NP_415816.1 or NP_415903.4 or NP_415933.1 or NP_415961.1 or NP_416042.2 or NP_417147.1 or NP_418045.4. KEGG R02988; MetaNetX MNXR107871.
- H+ + NADPH + Maleylacetate → NADP + 3-Oxoadipate in the cytosol. 3-oxoadipate:NADP+ oxidoreductase (EC 1.3.1.32), encoded by NP_414846.1 or NP_415816.1 or NP_415903.4 or NP_415933.1 or NP_415961.1 or NP_416042.2 or NP_417147.1 or NP_418045.4. KEGG R02989; MetaNetX MNXR107872.
- H2O + 5-Fluoromuconolactone ⇌ 2 H+ + Maleylacetate + F- in the cytosol. 5-fluoromuconolactone lactonohydrolase (EC 3.1.1.45), encoded by YP_026268.1. KEGG R08120; MetaNetX MNXR111699.
- H2O + 4-Fluoromuconolactone ⇌ 2 H+ + Maleylacetate + F- in the cytosol. 4-fluoromuconolactone lactonohydrolase (EC 3.1.1.45), encoded by YP_026268.1. KEGG R08121; MetaNetX MNXR111700.
- H2O + Protoanemonin → H+ + cis-Acetylacrylate in the cytosol. Protoanemonin lactonohydrolase (EC 3.1.1.45), encoded by YP_026268.1. KEGG R05510; MetaNetX MNXR109646.
- H2O + cis-2-Chlorodienelactone → H+ + 2-Chloromaleylacetate in the cytosol. rxn03801 (EC 3.1.1.45), encoded by YP_026268.1. KEGG R05511; MetaNetX MNXR109647.
- H2O + 2,5-Dichloro-carboxymethylenebut-2-en-4-olide → H+ + 2,5-Dichloro-4-oxohex-2-enedioate in the cytosol. 4-carboxymethylenebut-2-en-4-olide lactonohydrolase (EC 3.1.1.45), encoded by YP_026268.1. KEGG R06835; MetaNetX MNXR110580.
- H2O + trans-4-Carboxymethylenebut-2-en-4-olide → H+ + Maleylacetate in the cytosol. 4-carboxymethylenebut-2-en-4-olide lactonohydrolase (EC 3.1.1.45), encoded by YP_026268.1. KEGG R06838; MetaNetX MNXR110582.
- H2O + 2,3,5-Trichlorodienelactone → H+ + 2,3,5-Trichloromaleylacetate in the cytosol. 2,3,5-trichlorodienelactone lactonohydrolase (EC 3.1.1.45), encoded by YP_026268.1.
- H2O + 3-Chloro-2-methyldienelactone → H+ + 3-Chloro-2-methylmaleylacetate in the cytosol. dienelactone hydrolase (EC 3.1.1.45), encoded by YP_026268.1.
- H2O + 2-Chloro-5-methyl-cis-dienelactone → H+ + 2-Chloro-5-methylmaleylacetate in the cytosol. dienelactone hydrolase (EC 3.1.1.45), encoded by YP_026268.1.
- H+ + NADH + 5-Methylmaleylacetate → NAD + 2-Methyl-3-oxoadipate in the cytosol. maleylacetate reductase (EC 1.3.1.32), encoded by NP_414846.1 or NP_415816.1 or NP_415903.4 or NP_415933.1 or NP_415961.1 or NP_416042.2 or NP_417147.1 or NP_418045.4.

Genes: NP_414846.1, NP_415816.1, NP_415903.4, NP_415933.1, NP_415961.1, NP_416042.2, NP_417147.1, NP_418045.4, YP_026268.1